A KEGG organism pathway
Organism: Amycolatopsis sp. TNS106 (Prokaryotes > Bacteria > Actinomycetota > Amycolatopsis)
The steps and any description are KEGG's general ones. This genome's genes are matched to them by orthology.
Only part of this genome's gene assignments is listed here.

## Reactions
  trans,trans-Farnesyl diphosphate => (1E,4S,5E,7R)-Germacra-1(10),5-dien-11-ol. trans,trans-Farnesyl diphosphate + H2O <=> (1E,4S,5E,7R)-Germacra-1(10),5-dien-11-ol + Diphosphate (R07647, EC 4.2.3.22). Catalysed by germacradienol/geosmin synthase: CVV72_32595.
  (1E,4S,5E,7R)-Germacra-1(10),5-dien-11-ol => Geosmin. (1E,4S,5E,7R)-Germacra-1(10),5-dien-11-ol + H2O <=> Geosmin + Acetone (R09487, EC 4.1.99.16). Catalysed by germacradienol/geosmin synthase: CVV72_32595.
  trans,trans-Farnesyl diphosphate => (-)-Germacrene D. trans,trans-Farnesyl diphosphate <=> (-)-Germacrene D + Diphosphate (R07648, EC 4.2.3.75). Catalysed by germacradienol/geosmin synthase: CVV72_32595.

Name of this pathway: Sesquiterpenoid and triterpenoid biosynthesis - Amycolatopsis sp. TNS106
KEGG pathway amys00909
Class: Metabolism > Metabolism of terpenoids and polyketides
